Biosynthesis of amino acids - Thioclava electrotropha
KEGG pathway tec01230
Organism: Thioclava electrotropha (Prokaryotes > Bacteria > Alphaproteobacteria > Thioclava)
Derived from the reference map by orthology, which does not show that the pathway is active here.
Class: Pathway map

This map presents a modular architecture of the biosynthesis pathways of twenty amino acids, which may be viewed as consisting of the core part and its extensions. The core part is the KEGG module for conversion of three-carbon compounds from glyceraldehyde-3P to pyruvate, together with the pathways around serine and glycine. This KEGG module is the most conserved one in the KEGG MODULE database and is found in almost all the completely sequenced genomes. The extensions are the pathways containing the reaction modules RM001, RM033, RM032, and RM002 for biosynthesis of branched-chain amino acids (left) and basic amino acids (bottom), and the pathways for biosynthesis of histidine and aromatic amino acids (top right). It is interesting to note that the so-called essential amino acids that cannot be synthesized in human and other organisms generally appear in these extensions. Furthermore, the bottom extension of basic amino acids appears to be most divergent containing multiple pathways for lysine biosynthesis and multiple gene sets for arginine biosynthesis.

Valine/isoleucine biosynthesis, pyruvate => valine / 2-oxobutanoate => isoleucine (module M00019, complete in this genome)
Step 1: Pyruvate => (S)-2-Acetolactate. (S)-2-Acetolactate + CO2 <=> 2 Pyruvate (R00226, EC 2.2.1.6). Catalysed by acetolactate synthase I/II/III large subunit: AKL02_008395, AKL02_013530; acetolactate synthase I/III small subunit: ilvN (AKL02_013535).
Step 2: (S)-2-Acetolactate <=> 3-Hydroxy-3-methyl-2-oxobutanoic acid (R05071, EC 1.1.1.86). Catalysed by ketol-acid reductoisomerase: ilvC (AKL02_014540).
Step 3: 3-Hydroxy-3-methyl-2-oxobutanoic acid => (R)-2,3-Dihydroxy-3-methylbutanoate. (R)-2,3-Dihydroxy-3-methylbutanoate + NADP+ <=> 3-Hydroxy-3-methyl-2-oxobutanoic acid + NADPH + H+ (R04440, EC 1.1.1.86). Catalysed by ketol-acid reductoisomerase: ilvC.
  Alternative to steps 2-3: (S)-2-Acetolactate => (R)-2,3-Dihydroxy-3-methylbutanoate. (R)-2,3-Dihydroxy-3-methylbutanoate + NADP+ <=> (S)-2-Acetolactate + NADPH + H+ (R04439, EC 1.1.1.86). Catalysed by ketol-acid reductoisomerase: ilvC.
Step 4: (R)-2,3-Dihydroxy-3-methylbutanoate => 3-Methyl-2-oxobutanoic acid. (R)-2,3-Dihydroxy-3-methylbutanoate <=> 3-Methyl-2-oxobutanoic acid + H2O (R04441, EC 4.2.1.9). Catalysed by dihydroxy-acid dehydratase: ilvD (AKL02_005090).
Step 5: 3-Methyl-2-oxobutanoic acid <=> L-Valine. L-Valine + 2-Oxoglutarate <=> 3-Methyl-2-oxobutanoic acid + L-Glutamate (R01214, EC 2.6.1.42). Catalysed by branched-chain amino acid aminotransferase: AKL02_013915, AKL02_018555, AKL02_020940.
Step 6: New starting compound: 2-Oxobutanoate => (S)-2-Aceto-2-hydroxybutanoate. Pyruvate + 2-Oxobutanoate <=> (S)-2-Aceto-2-hydroxybutanoate + CO2 (R08648, EC 2.2.1.6). Catalysed by acetolactate synthase I/II/III large subunit: AKL02_008395, AKL02_013530; acetolactate synthase I/III small subunit: ilvN.
Step 7: (S)-2-Aceto-2-hydroxybutanoate <=> (R)-3-Hydroxy-3-methyl-2-oxopentanoate (R05069, EC 1.1.1.86). Catalysed by ketol-acid reductoisomerase: ilvC.
Step 8: (R)-3-Hydroxy-3-methyl-2-oxopentanoate => (R)-2,3-Dihydroxy-3-methylpentanoate. (R)-2,3-Dihydroxy-3-methylpentanoate + NADP+ <=> (R)-3-Hydroxy-3-methyl-2-oxopentanoate + NADPH + H+ (R05068, EC 1.1.1.86). Catalysed by ketol-acid reductoisomerase: ilvC.
Step 9: (R)-2,3-Dihydroxy-3-methylpentanoate => (S)-3-Methyl-2-oxopentanoic acid. (R)-2,3-Dihydroxy-3-methylpentanoate <=> (S)-3-Methyl-2-oxopentanoic acid + H2O (R05070, EC 4.2.1.9). Catalysed by dihydroxy-acid dehydratase: ilvD.
Step 10: (S)-3-Methyl-2-oxopentanoic acid <=> L-Isoleucine. L-Isoleucine + 2-Oxoglutarate <=> (S)-3-Methyl-2-oxopentanoic acid + L-Glutamate (R02199, EC 2.6.1.42). Catalysed by branched-chain amino acid aminotransferase: AKL02_013915, AKL02_018555, AKL02_020940.

Lysine biosynthesis, succinyl-DAP pathway, aspartate => lysine (module M00016, complete in this genome)
Step 1: L-Aspartate => 4-Phospho-L-aspartate. ATP + L-Aspartate <=> ADP + 4-Phospho-L-aspartate (R00480, EC 2.7.2.4). Catalysed by aspartate kinase: AKL02_002655, AKL02_002725.
Step 2: 4-Phospho-L-aspartate => L-Aspartate 4-semialdehyde. L-Aspartate 4-semialdehyde + Orthophosphate + NADP+ <=> 4-Phospho-L-aspartate + NADPH + H+ (R02291, EC 1.2.1.11). Catalysed by aspartate-semialdehyde dehydrogenase: AKL02_014030.
Step 3: L-Aspartate 4-semialdehyde => (2S,4S)-4-Hydroxy-2,3,4,5-tetrahydrodipicolinate. L-Aspartate 4-semialdehyde + Pyruvate <=> (2S,4S)-4-Hydroxy-2,3,4,5-tetrahydrodipicolinate + H2O (R10147, EC 4.3.3.7). Catalysed by 4-hydroxy-tetrahydrodipicolinate synthase: AKL02_002120.
Step 4: (2S,4S)-4-Hydroxy-2,3,4,5-tetrahydrodipicolinate => 2,3,4,5-Tetrahydrodipicolinate. 2,3,4,5-Tetrahydrodipicolinate + NAD+ + H2O <=> (2S,4S)-4-Hydroxy-2,3,4,5-tetrahydrodipicolinate + NADH + H+ (R04198, EC 1.17.1.8). Catalysed by 4-hydroxy-tetrahydrodipicolinate reductase: AKL02_018995. Alternatively: 2,3,4,5-Tetrahydrodipicolinate + NADP+ + H2O <=> (2S,4S)-4-Hydroxy-2,3,4,5-tetrahydrodipicolinate + NADPH + H+ (R04199, EC 1.17.1.8). Catalysed by 4-hydroxy-tetrahydrodipicolinate reductase: AKL02_018995.
Step 5: 2,3,4,5-Tetrahydrodipicolinate => N-Succinyl-2-L-amino-6-oxoheptanedioate. Succinyl-CoA + 2,3,4,5-Tetrahydrodipicolinate + H2O <=> CoA + N-Succinyl-2-L-amino-6-oxoheptanedioate (R04365, EC 2.3.1.117). Catalysed by 2,3,4,5-tetrahydropyridine-2,6-dicarboxylate N-succinyltransferase: dapD (AKL02_019170).
Step 6: N-Succinyl-2-L-amino-6-oxoheptanedioate => N-Succinyl-LL-2,6-diaminoheptanedioate. N-Succinyl-LL-2,6-diaminoheptanedioate + 2-Oxoglutarate <=> N-Succinyl-2-L-amino-6-oxoheptanedioate + L-Glutamate (R04475, EC 2.6.1.17). Catalysed by acetylornithine/N-succinyldiaminopimelate aminotransferase: AKL02_005330.
Step 7: N-Succinyl-LL-2,6-diaminoheptanedioate => LL-2,6-Diaminoheptanedioate. N-Succinyl-LL-2,6-diaminoheptanedioate + H2O <=> Succinate + LL-2,6-Diaminoheptanedioate (R02734, EC 3.5.1.18). Catalysed by succinyl-diaminopimelate desuccinylase: AKL02_001880, dapE (AKL02_018785).
Step 8: LL-2,6-Diaminoheptanedioate <=> meso-2,6-Diaminoheptanedioate (R02735, EC 5.1.1.7). Catalysed by diaminopimelate epimerase: AKL02_000780.
Step 9: meso-2,6-Diaminoheptanedioate => L-Lysine. meso-2,6-Diaminoheptanedioate <=> L-Lysine + CO2 (R00451, EC 4.1.1.20). Catalysed by diaminopimelate decarboxylase: lysA (AKL02_016965).

Tryptophan biosynthesis, chorismate => tryptophan (module M00023, complete in this genome)
Step 1: Chorismate => Anthranilate. Chorismate + Ammonia <=> Anthranilate + Pyruvate + H2O (R00985, EC 4.1.3.27). Catalysed by anthranilate synthase component I: AKL02_013660; anthranilate synthase component II: AKL02_013670. Alternatively: Chorismate + L-Glutamine <=> Anthranilate + Pyruvate + L-Glutamate (R00986, EC 4.1.3.27). Catalysed by anthranilate synthase component I: AKL02_013660; anthranilate synthase component II: AKL02_013670.
Step 2: Anthranilate => N-(5-Phospho-D-ribosyl)anthranilate. N-(5-Phospho-D-ribosyl)anthranilate + Diphosphate <=> Anthranilate + 5-Phospho-alpha-D-ribose 1-diphosphate (R01073, EC 2.4.2.18). Catalysed by anthranilate phosphoribosyltransferase: trpD (AKL02_013675).
Step 3: N-(5-Phospho-D-ribosyl)anthranilate <=> 1-(2-Carboxyphenylamino)-1-deoxy-D-ribulose 5-phosphate (R03509, EC 5.3.1.24). Catalysed by phosphoribosylanthranilate isomerase: AKL02_011225.
Step 4: 1-(2-Carboxyphenylamino)-1-deoxy-D-ribulose 5-phosphate => Indoleglycerol phosphate. 1-(2-Carboxyphenylamino)-1-deoxy-D-ribulose 5-phosphate <=> Indoleglycerol phosphate + CO2 + H2O (R03508, EC 4.1.1.48). Catalysed by indole-3-glycerol phosphate synthase: trpC (AKL02_013680).
Step 5: Indoleglycerol phosphate => L-Tryptophan. L-Serine + Indoleglycerol phosphate <=> L-Tryptophan + D-Glyceraldehyde 3-phosphate + H2O (R02722, EC 4.2.1.20). Catalysed by tryptophan synthase alpha chain: AKL02_016655; tryptophan synthase beta chain: trpB (AKL02_011220).

Ornithine biosynthesis, glutamate => ornithine (module M00028, complete in this genome)
Step 1: L-Glutamate => N-Acetyl-L-glutamate. Acetyl-CoA + L-Glutamate <=> CoA + N-Acetyl-L-glutamate (R00259, EC 2.3.1.1). Catalysed by glutamate N-acetyltransferase / amino-acid N-acetyltransferase: argJ (AKL02_000545).
Step 2: N-Acetyl-L-glutamate => N-Acetyl-L-glutamate 5-phosphate. ATP + N-Acetyl-L-glutamate <=> ADP + N-Acetyl-L-glutamate 5-phosphate (R02649, EC 2.7.2.8). Catalysed by acetylglutamate kinase: argB (AKL02_002860).
Step 3: N-Acetyl-L-glutamate 5-phosphate => N-Acetyl-L-glutamate 5-semialdehyde. N-Acetyl-L-glutamate 5-semialdehyde + Orthophosphate + NADP+ <=> N-Acetyl-L-glutamate 5-phosphate + NADPH + H+ (R03443, EC 1.2.1.38). Catalysed by N-acetyl-gamma-glutamyl-phosphate reductase: AKL02_001950.
Step 4: N-Acetyl-L-glutamate 5-semialdehyde => N-Acetylornithine. N-Acetylornithine + 2-Oxoglutarate <=> N-Acetyl-L-glutamate 5-semialdehyde + L-Glutamate (R02283, EC 2.6.1.11). Catalysed by acetylornithine/N-succinyldiaminopimelate aminotransferase: AKL02_005330.
Step 5: N-Acetylornithine => L-Ornithine. N-Acetylornithine + H2O <=> Acetate + L-Ornithine (R00669, EC 3.5.1.16). Catalysed by acetylornithine deacetylase: argE (AKL02_015695), AKL02_016745. Alternatively: N-Acetylornithine + L-Glutamate <=> L-Ornithine + N-Acetyl-L-glutamate (R02282, EC 2.3.1.35). Catalysed by glutamate N-acetyltransferase / amino-acid N-acetyltransferase: argJ.

Glycolysis, core module involving three-carbon compounds (module M00002, complete in this genome)
Step 1: Glycerone phosphate <=> D-Glyceraldehyde 3-phosphate. D-Glyceraldehyde 3-phosphate <=> Glycerone phosphate (R01015, EC 5.3.1.1). Catalysed by triosephosphate isomerase (TIM): AKL02_007685.
Step 2: D-Glyceraldehyde 3-phosphate <=> 3-Phospho-D-glyceroyl phosphate. D-Glyceraldehyde 3-phosphate + Orthophosphate + NAD+ <=> 3-Phospho-D-glyceroyl phosphate + NADH + H+ (R01061, EC 1.2.1.12). Catalysed by glyceraldehyde 3-phosphate dehydrogenase (phosphorylating): gap (AKL02_007415), gap (AKL02_007425), gap (AKL02_010365), AKL02_014700.
Step 3: 3-Phospho-D-glyceroyl phosphate <=> 3-Phospho-D-glycerate. ATP + 3-Phospho-D-glycerate <=> ADP + 3-Phospho-D-glyceroyl phosphate (R01512, EC 2.7.2.3). Catalysed by phosphoglycerate kinase: AKL02_011540.
Step 4: 3-Phospho-D-glycerate <=> 2-Phospho-D-glycerate. 2-Phospho-D-glycerate <=> 3-Phospho-D-glycerate (R01518, EC 5.4.2.12). Catalysed by 2,3-bisphosphoglycerate-independent phosphoglycerate mutase: AKL02_020325.
Step 5: 2-Phospho-D-glycerate <=> Phosphoenolpyruvate. 2-Phospho-D-glycerate <=> Phosphoenolpyruvate + H2O (R00658, EC 4.2.1.11). Catalysed by enolase 1/2/3: eno (AKL02_009300).
Step 6: Phosphoenolpyruvate => Pyruvate. ATP + Pyruvate <=> ADP + Phosphoenolpyruvate (R00200, EC 2.7.1.40). Catalysed by pyruvate kinase: pyk (AKL02_016880).

Pentose phosphate pathway, non-oxidative phase, fructose-6P => ribose-5P (module M00007, complete in this genome)
Step 1: D-Fructose 6-phosphate + D-Glyceraldehyde 3-phosphate <=> D-Erythrose 4-phosphate + D-Xylulose 5-phosphate (R01067, EC 2.2.1.1). Catalysed by transketolase: tkt (AKL02_006165), tkt (AKL02_010360), AKL02_018010, AKL02_018015, tkt (AKL02_018110).
Step 2: D-Erythrose 4-phosphate + D-Fructose 6-phosphate <=> Sedoheptulose 7-phosphate + D-Glyceraldehyde 3-phosphate. Sedoheptulose 7-phosphate + D-Glyceraldehyde 3-phosphate <=> D-Erythrose 4-phosphate + D-Fructose 6-phosphate (R08575, EC 2.2.1.2). Catalysed by transaldolase: fsa (AKL02_018510).
Step 3: Sedoheptulose 7-phosphate + D-Glyceraldehyde 3-phosphate <=> D-Ribose 5-phosphate + D-Xylulose 5-phosphate (R01641, EC 2.2.1.1). Catalysed by transketolase: tkt, AKL02_018010, AKL02_018015.
Step 4: D-Xylulose 5-phosphate <=> D-Ribulose 5-phosphate. D-Ribulose 5-phosphate <=> D-Xylulose 5-phosphate (R01529, EC 5.1.3.1). Catalysed by ribulose-phosphate 3-epimerase: AKL02_010395.
Step 5: D-Ribulose 5-phosphate <=> D-Ribose 5-phosphate. D-Ribose 5-phosphate <=> D-Ribulose 5-phosphate (R01056, EC 5.3.1.6). Catalysed by ribose 5-phosphate isomerase A: rpiA (AKL02_006045).

Serine biosynthesis, glycerate-3P => serine (module M00020, complete in this genome)
Step 1: 3-Phospho-D-glycerate <=> 3-Phosphonooxypyruvate. 3-Phospho-D-glycerate + NAD+ <=> 3-Phosphonooxypyruvate + NADH + H+ (R01513, EC 1.1.1.95). Catalysed by D-3-phosphoglycerate dehydrogenase / 2-oxoglutarate reductase: AKL02_000930.
Step 2: 3-Phosphonooxypyruvate <=> O-Phospho-L-serine. O-Phospho-L-serine + 2-Oxoglutarate <=> 3-Phosphonooxypyruvate + L-Glutamate (R04173, EC 2.6.1.52). Catalysed by phosphoserine aminotransferase: AKL02_000935.
Step 3: O-Phospho-L-serine => L-Serine. O-Phospho-L-serine + H2O <=> L-Serine + Orthophosphate (R00582, EC 3.1.3.3). Catalysed by phosphoserine phosphatase: serB (AKL02_000940).

Citrate cycle, first carbon oxidation, oxaloacetate => 2-oxoglutarate (module M00010, complete in this genome)
Step 1: Oxaloacetate + Acetyl-CoA => Citrate. Citrate + CoA <=> Acetyl-CoA + H2O + Oxaloacetate (R00351, EC 2.3.3.1). Catalysed by citrate synthase: gltA (AKL02_013710).
Step 2: Citrate => Isocitrate. Citrate <=> cis-Aconitate + H2O (R01325, EC 4.2.1.3). Catalysed by aconitate hydratase: acnA (AKL02_011830). Then: Isocitrate <=> cis-Aconitate + H2O (R01900, EC 4.2.1.3). Catalysed by aconitate hydratase: acnA. Alternatively: Citrate <=> Isocitrate (R01324, EC 4.2.1.3). Catalysed by aconitate hydratase: acnA.
Step 3: Isocitrate => 2-Oxoglutarate. Isocitrate + NADP+ <=> Oxalosuccinate + NADPH + H+ (R01899, EC 1.1.1.42). Catalysed by isocitrate dehydrogenase: AKL02_010620, AKL02_010625. Then: Oxalosuccinate <=> 2-Oxoglutarate + CO2 (R00268, EC 1.1.1.42). Catalysed by isocitrate dehydrogenase: AKL02_010620, AKL02_010625. Alternatively: Isocitrate + NADP+ <=> 2-Oxoglutarate + CO2 + NADPH + H+ (R00267, EC 1.1.1.42). Catalysed by isocitrate dehydrogenase: AKL02_010620, AKL02_010625.

Proline biosynthesis, glutamate => proline (module M00015, complete in this genome)
Step 1: L-Glutamate => L-Glutamyl 5-phosphate. ATP + L-Glutamate <=> ADP + L-Glutamyl 5-phosphate (R00239, EC 2.7.2.11). Catalysed by glutamate 5-kinase: AKL02_012460.
Step 2: L-Glutamyl 5-phosphate => L-Glutamate 5-semialdehyde. L-Glutamate 5-semialdehyde + Orthophosphate + NADP+ <=> L-Glutamyl 5-phosphate + NADPH + H+ (R03313, EC 1.2.1.41). Catalysed by glutamate-5-semialdehyde dehydrogenase: AKL02_009240.
Step 3: L-Glutamate 5-semialdehyde => (S)-1-Pyrroline-5-carboxylate. L-Glutamate 5-semialdehyde <=> (S)-1-Pyrroline-5-carboxylate + H2O (R03314). Non-enzymatic.
Step 4: (S)-1-Pyrroline-5-carboxylate => L-Proline. L-Proline + NADP+ <=> (S)-1-Pyrroline-5-carboxylate + NADPH + H+ (R01251, EC 1.5.1.2). Catalysed by pyrroline-5-carboxylate reductase: AKL02_005675, AKL02_014375, AKL02_020930.

Arginine biosynthesis, ornithine => arginine (module M00844, complete in this genome)
Step 1: Carbamoyl phosphate + L-Ornithine => L-Citrulline. Carbamoyl phosphate + L-Ornithine <=> Orthophosphate + L-Citrulline (R01398, EC 2.1.3.3). Catalysed by ornithine carbamoyltransferase: argF (AKL02_005335).
Step 2: L-Citrulline + L-Aspartate => N-(L-Arginino)succinate. ATP + L-Citrulline + L-Aspartate <=> AMP + Diphosphate + N-(L-Arginino)succinate (R01954, EC 6.3.4.5). Catalysed by argininosuccinate synthase: AKL02_000495.
Step 3: N-(L-Arginino)succinate => L-Arginine + Fumarate. N-(L-Arginino)succinate <=> Fumarate + L-Arginine (R01086, EC 4.3.2.1). Catalysed by argininosuccinate lyase: argH (AKL02_016975).

Cysteine biosynthesis, serine => cysteine (module M00021, complete in this genome)
Step 1: L-Serine => O-Acetyl-L-serine. L-Serine + Acetyl-CoA <=> O-Acetyl-L-serine + CoA (R00586, EC 2.3.1.30). Catalysed by serine O-acetyltransferase: cysE (AKL02_011575).
Step 2: O-Acetyl-L-serine + Hydrogen sulfide => L-Cysteine. O-Acetyl-L-serine + Hydrogen sulfide <=> L-Cysteine + Acetate (R00897, EC 2.5.1.47). Catalysed by cysteine synthase: AKL02_009660, cysK (AKL02_015860).

Histidine biosynthesis, PRPP => histidine (module M00026, partly present)
Step 1: 5-Phospho-alpha-D-ribose 1-diphosphate => 1-(5-Phospho-D-ribosyl)-ATP. 1-(5-Phospho-D-ribosyl)-ATP + Diphosphate <=> ATP + 5-Phospho-alpha-D-ribose 1-diphosphate (R01071, EC 2.4.2.17). Catalysed by ATP phosphoribosyltransferase: AKL02_015390; ATP phosphoribosyltransferase regulatory subunit: AKL02_015395.
Step 2: 1-(5-Phospho-D-ribosyl)-ATP => Phosphoribosyl-AMP. 1-(5-Phospho-D-ribosyl)-ATP + H2O <=> Phosphoribosyl-AMP + Diphosphate (R04035, EC 3.6.1.31). Catalysed by phosphoribosyl-ATP pyrophosphohydrolase: AKL02_005790.
Step 3: Phosphoribosyl-AMP => 5-(5-Phospho-D-ribosylaminoformimino)-1-(5-phosphoribosyl)-imidazole-4-carboxamide. Phosphoribosyl-AMP + H2O <=> 5-(5-Phospho-D-ribosylaminoformimino)-1-(5-phosphoribosyl)-imidazole-4-carboxamide (R04037, EC 3.5.4.19). Catalysed by phosphoribosyl-AMP cyclohydrolase: hisI (AKL02_010685).
Step 4: 5-(5-Phospho-D-ribosylaminoformimino)-1-(5-phosphoribosyl)-imidazole-4-carboxamide <=> N-(5'-Phospho-D-1'-ribulosylformimino)-5-amino-1-(5''-phospho-D-ribosyl)-4-imidazolecarboxamide (R04640, EC 5.3.1.16). Catalysed by phosphoribosylformimino-5-aminoimidazole carboxamide ribotide isomerase: hisA (AKL02_005875).
Step 5: N-(5'-Phospho-D-1'-ribulosylformimino)-5-amino-1-(5''-phospho-D-ribosyl)-4-imidazolecarboxamide => D-erythro-1-(Imidazol-4-yl)glycerol 3-phosphate. N-(5'-Phospho-D-1'-ribulosylformimino)-5-amino-1-(5''-phospho-D-ribosyl)-4-imidazolecarboxamide + L-Glutamine <=> D-erythro-1-(Imidazol-4-yl)glycerol 3-phosphate + 1-(5'-Phosphoribosyl)-5-amino-4-imidazolecarboxamide + L-Glutamate (R04558, EC 4.3.2.10). Catalysed by imidazole glycerol-phosphate synthase subunit HisF: hisF (AKL02_005795); imidazole glycerol-phosphate synthase subunit HisH: hisH (AKL02_005890).
Step 6: D-erythro-1-(Imidazol-4-yl)glycerol 3-phosphate => 3-(Imidazol-4-yl)-2-oxopropyl phosphate. D-erythro-1-(Imidazol-4-yl)glycerol 3-phosphate <=> 3-(Imidazol-4-yl)-2-oxopropyl phosphate + H2O (R03457, EC 4.2.1.19). Catalysed by imidazoleglycerol-phosphate dehydratase: hisB (AKL02_005895).
Step 7: 3-(Imidazol-4-yl)-2-oxopropyl phosphate => L-Histidinol phosphate. L-Histidinol phosphate + 2-Oxoglutarate <=> 3-(Imidazol-4-yl)-2-oxopropyl phosphate + L-Glutamate (R03243, EC 2.6.1.9). Catalysed by histidinol-phosphate aminotransferase: AKL02_012105, AKL02_017510.
Step 8: L-Histidinol phosphate => L-Histidinol. Reaction R03013. No gene is listed for this step.
Step 9: L-Histidinol => L-Histidinal. L-Histidinol + NAD+ <=> L-Histidinal + NADH + H+ (R03012, EC 1.1.1.23). Catalysed by histidinol dehydrogenase: hisD (AKL02_003090).
Step 10: L-Histidinal => L-Histidine. L-Histidinal + H2O + NAD+ <=> L-Histidine + NADH + H+ (R01163, EC 1.1.1.23). Catalysed by histidinol dehydrogenase: hisD.

Methionine biosynthesis, aspartate => homoserine => methionine (module M00017, partly present)
Step 1: L-Aspartate => 4-Phospho-L-aspartate. Reaction R00480 (AKL02_002655, AKL02_002725), as in step 1 of module M00016.
Step 2: 4-Phospho-L-aspartate => L-Aspartate 4-semialdehyde. Reaction R02291 (AKL02_014030), as in step 2 of module M00016.
Step 3: L-Aspartate 4-semialdehyde => L-Homoserine. L-Homoserine + NAD+ <=> L-Aspartate 4-semialdehyde + NADH + H+ (R01773, EC 1.1.1.3). Catalysed by homoserine dehydrogenase: AKL02_005855. Alternatively: L-Homoserine + NADP+ <=> L-Aspartate 4-semialdehyde + NADPH + H+ (R01775, EC 1.1.1.3). Catalysed by homoserine dehydrogenase: AKL02_005855.
Step 4: L-Homoserine => O-Succinyl-L-homoserine. Succinyl-CoA + L-Homoserine <=> CoA + O-Succinyl-L-homoserine (R01777, EC 2.3.1.46). Catalysed by homoserine O-acetyltransferase/O-succinyltransferase: AKL02_001595; homoserine O-succinyltransferase/O-acetyltransferase: AKL02_009610.
Step 5: O-Succinyl-L-homoserine => L-Cystathionine. Reaction R03260. No gene is listed for this step.
Step 6: From the product of step 3: L-Homoserine => O-Phospho-L-homoserine. Reaction R01771. No gene is listed for this step.
Step 7: O-Phospho-L-homoserine => L-Cystathionine. Reaction R13363. No gene is listed for this step.
Step 8: L-Cystathionine => L-Homocysteine. L-Cystathionine + H2O <=> L-Homocysteine + Ammonia + Pyruvate (R01286, EC 4.4.1.13). Catalysed by cysteine-S-conjugate beta-lyase: AKL02_001360.
Step 9: L-Homocysteine => L-Methionine. 5-Methyltetrahydrofolate + L-Homocysteine <=> Tetrahydrofolate + L-Methionine (R00946, EC 2.1.1.13). Catalysed by 5-methyltetrahydrofolate--homocysteine methyltransferase: bmt (AKL02_007595), AKL02_011075.

Shikimate pathway, phosphoenolpyruvate + erythrose-4P => chorismate (module M00022, partly present)
Step 1: Phosphoenolpyruvate + D-Erythrose 4-phosphate => 2-Dehydro-3-deoxy-D-arabino-heptonate 7-phosphate. Reaction R01826. No gene is listed for this step.
Step 2: 2-Dehydro-3-deoxy-D-arabino-heptonate 7-phosphate => 3-Dehydroquinate. 2-Dehydro-3-deoxy-D-arabino-heptonate 7-phosphate <=> 3-Dehydroquinate + Orthophosphate (R03083, EC 4.2.3.4). Catalysed by 3-dehydroquinate synthase: AKL02_009980.
Step 3: 3-Dehydroquinate => 3-Dehydroshikimate. 3-Dehydroquinate <=> 3-Dehydroshikimate + H2O (R03084, EC 4.2.1.10). Catalysed by 3-dehydroquinate dehydratase II: aroQ (AKL02_009345), AKL02_012925.
Step 4: 3-Dehydroshikimate => Shikimate. Shikimate + NADP+ <=> 3-Dehydroshikimate + NADPH + H+ (R02413, EC 1.1.1.25). Catalysed by shikimate dehydrogenase: AKL02_020280.
Step 5: Shikimate => Shikimate 3-phosphate. ATP + Shikimate <=> ADP + Shikimate 3-phosphate (R02412, EC 2.7.1.71). Catalysed by shikimate kinase: AKL02_009975.
Step 6: Shikimate 3-phosphate => 5-O-(1-Carboxyvinyl)-3-phosphoshikimate. Phosphoenolpyruvate + Shikimate 3-phosphate <=> Orthophosphate + 5-O-(1-Carboxyvinyl)-3-phosphoshikimate (R03460, EC 2.5.1.19). Catalysed by 3-phosphoshikimate 1-carboxyvinyltransferase: aroA (AKL02_011265).
Step 7: 5-O-(1-Carboxyvinyl)-3-phosphoshikimate => Chorismate. 5-O-(1-Carboxyvinyl)-3-phosphoshikimate <=> Chorismate + Orthophosphate (R01714, EC 4.2.3.5). Catalysed by chorismate synthase: aroC (AKL02_013960).

Phenylalanine biosynthesis, chorismate => phenylpyruvate => phenylalanine (module M00024, partly present)
Step 1: Chorismate <=> Prephenate (R01715, EC 5.4.99.5). Catalysed by chorismate mutase: AKL02_002020.
Step 2: Prephenate => Phenylpyruvate. Prephenate <=> Phenylpyruvate + H2O + CO2 (R01373, EC 4.2.1.51). Catalysed by prephenate dehydratase: AKL02_006335.
Step 3: Phenylpyruvate => L-Phenylalanine. L-Phenylalanine + 2-Oxoglutarate <=> Phenylpyruvate + L-Glutamate (R00694, EC 2.6.1.1, 2.6.1.9). Catalysed by aspartate aminotransferase: AKL02_014435; aspartate aminotransferase: AKL02_001425; histidinol-phosphate aminotransferase: AKL02_012105, AKL02_017510.

Isoleucine biosynthesis, pyruvate => 2-oxobutanoate (module M00535, partly present)
Step 1: Pyruvate => (R)-2-Methylmalate. Reaction R07399. No gene is listed for this step.
Step 2: (R)-2-Methylmalate => 2-Methylmaleate. (R)-2-Methylmalate <=> 2-Methylmaleate + H2O (R03896, EC 4.2.1.35). Catalysed by 3-isopropylmalate/(R)-2-methylmalate dehydratase large subunit: leuC (AKL02_020350); 3-isopropylmalate/(R)-2-methylmalate dehydratase small subunit: leuD (AKL02_020355).
Step 3: 2-Methylmaleate => D-erythro-3-Methylmalate. 2-Methylmaleate + H2O <=> D-erythro-3-Methylmalate (R03898, EC 4.2.1.35). Catalysed by 3-isopropylmalate/(R)-2-methylmalate dehydratase large subunit: leuC; 3-isopropylmalate/(R)-2-methylmalate dehydratase small subunit: leuD.
Step 4: D-erythro-3-Methylmalate => 2-Oxobutanoate. 2-Oxobutanoate + CO2 + NADH + H+ <=> D-erythro-3-Methylmalate + NAD+ (R00994, EC 1.1.1.85). Catalysed by 3-isopropylmalate dehydrogenase: leuB (AKL02_020380).

Formaldehyde assimilation, ribulose monophosphate pathway (module M00345, partly present)
Step 1: D-Ribulose 5-phosphate + Formaldehyde <=> D-arabino-Hex-3-ulose 6-phosphate. Reaction R05338. No gene is listed for this step.
Step 2: D-arabino-Hex-3-ulose 6-phosphate <=> D-Fructose 6-phosphate. Reaction R05339. No gene is listed for this step.
Step 3: D-Fructose 6-phosphate <=> D-Fructose 1,6-bisphosphate. ATP + D-Fructose 6-phosphate <=> ADP + D-Fructose 1,6-bisphosphate (R00756, EC 2.7.1.11). Catalysed by 6-phosphofructokinase 2: AKL02_005800.
Step 4: D-Fructose 1,6-bisphosphate <=> D-Glyceraldehyde 3-phosphate. D-Fructose 1,6-bisphosphate <=> Glycerone phosphate + D-Glyceraldehyde 3-phosphate (R01068, EC 4.1.2.13). Catalysed by fructose-bisphosphate aldolase, class I: AKL02_011545; fructose-bisphosphate aldolase, class II: AKL02_010370, AKL02_018090.

Further reactions
  N-Acetyl-L-citrulline => L-Citrulline. N-Acetyl-L-citrulline + H2O <=> Acetate + L-Citrulline (R09107, EC 3.5.1.16). Catalysed by acetylornithine deacetylase: argE, AKL02_016745.
  L-Threonine => 2-Oxobutanoate. L-Threonine <=> 2-Oxobutanoate + Ammonia (R00996, EC 4.3.1.19). Catalysed by threonine dehydratase: ilvA (AKL02_000480).
  L-Methionine => S-Adenosyl-L-methionine. Orthophosphate + Diphosphate + S-Adenosyl-L-methionine <=> ATP + L-Methionine + H2O (R00177, EC 2.5.1.6). Catalysed by S-adenosylmethionine synthetase: AKL02_011290.
  L-Arginine => L-Ornithine + Urea. L-Arginine + H2O <=> L-Ornithine + Urea (R00551, EC 3.5.3.1). Catalysed by arginase: rocF (AKL02_013745).
  O-Phospho-L-homoserine => L-Threonine. O-Phospho-L-homoserine + H2O <=> L-Threonine + Orthophosphate (R01466, EC 4.2.3.1). Catalysed by threonine synthase: AKL02_002585.
  Prephenate => 3-(4-Hydroxyphenyl)pyruvate. Prephenate + NAD+ <=> 3-(4-Hydroxyphenyl)pyruvate + CO2 + NADH + H+ (R01728, EC 1.3.1.12). Catalysed by cyclohexadieny/prephenate dehydrogenase: AKL02_012100.
  3-(4-Hydroxyphenyl)pyruvate => L-Tyrosine. L-Tyrosine + 2-Oxoglutarate <=> 3-(4-Hydroxyphenyl)pyruvate + L-Glutamate (R00734, EC 2.6.1.1, 2.6.1.9). Catalysed by aspartate aminotransferase: AKL02_014435; aspartate aminotransferase: AKL02_001425; histidinol-phosphate aminotransferase: AKL02_012105, AKL02_017510.
  L-Arogenate => L-Tyrosine. L-Arogenate + NAD+ <=> L-Tyrosine + CO2 + NADH + H+ (R00732, EC 1.3.1.43). Catalysed by cyclohexadieny/prephenate dehydrogenase: AKL02_012100.
  L-Arogenate => L-Phenylalanine. L-Arogenate <=> L-Phenylalanine + H2O + CO2 (R00691, EC 4.2.1.51). Catalysed by prephenate dehydratase: AKL02_006335.
  D-Ribose 5-phosphate => 5-Phospho-alpha-D-ribose 1-diphosphate. ATP + D-Ribose 5-phosphate <=> AMP + 5-Phospho-alpha-D-ribose 1-diphosphate (R01049, EC 2.7.6.1). Catalysed by ribose-phosphate pyrophosphokinase: AKL02_006210.
  L-Aspartate 4-semialdehyde => L-2,4-Diaminobutanoate. L-Glutamate + L-Aspartate 4-semialdehyde <=> 2-Oxoglutarate + L-2,4-Diaminobutanoate (R06977, EC 2.6.1.76). Catalysed by diaminobutyrate-2-oxoglutarate transaminase: ectB (AKL02_002715).
  Pyruvate => Oxaloacetate. ATP + Pyruvate + HCO3- <=> ADP + Orthophosphate + Oxaloacetate (R00344, EC 6.4.1.1). Catalysed by pyruvate carboxylase: AKL02_014605.
  3-Methyl-2-oxobutanoic acid => alpha-Isopropylmalate. alpha-Isopropylmalate + CoA <=> Acetyl-CoA + 3-Methyl-2-oxobutanoic acid + H2O (R01213, EC 2.3.3.13). Catalysed by 2-isopropylmalate synthase: AKL02_009835, AKL02_015355.
  alpha-Isopropylmalate => (2R,3S)-3-Isopropylmalate. (2R,3S)-3-Isopropylmalate <=> alpha-Isopropylmalate (R10170, EC 4.2.1.33). Catalysed by 3-isopropylmalate/(R)-2-methylmalate dehydratase large subunit: leuC; 3-isopropylmalate/(R)-2-methylmalate dehydratase small subunit: leuD.
  (2R,3S)-3-Isopropylmalate => 4-Methyl-2-oxopentanoate. (2R,3S)-3-Isopropylmalate + NAD+ <=> 4-Methyl-2-oxopentanoate + CO2 + NADH + H+ (R10052, EC 1.1.1.85). Catalysed by 3-isopropylmalate dehydrogenase: leuB.
  L-Aspartate <=> Oxaloacetate. L-Aspartate + 2-Oxoglutarate <=> Oxaloacetate + L-Glutamate (R00355, EC 2.6.1.1). Catalysed by aspartate aminotransferase: AKL02_014435; aspartate aminotransferase: AKL02_001425.
  L-Aspartate => L-Asparagine. ATP + L-Aspartate + L-Glutamine + H2O <=> AMP + Diphosphate + L-Asparagine + L-Glutamate (R00578, EC 6.3.5.4). Catalysed by asparagine synthase (glutamine-hydrolysing): AKL02_015910.
  L-Glutamate => L-Glutamine. ATP + L-Glutamate + Ammonia <=> ADP + Orthophosphate + L-Glutamine (R00253, EC 6.3.1.2). Catalysed by glutamine synthetase: AKL02_000205, AKL02_004235, AKL02_005755, glnA (AKL02_011720), AKL02_016200.
  L-Glutamine => L-Glutamate. 2 L-Glutamate + NADP+ <=> L-Glutamine + 2-Oxoglutarate + NADPH + H+ (R00114, EC 1.4.1.13). Catalysed by glutamate synthase (NADPH) large chain: gltB (AKL02_000075); glutamate synthase (NADPH) small chain: AKL02_000085.
  L-Threonine <=> Glycine. L-Threonine <=> Glycine + Acetaldehyde (R00751, EC 4.1.2.48). Catalysed by threonine aldolase: AKL02_007525.
  Glycine <=> L-Serine. 5,10-Methylenetetrahydrofolate + Glycine + H2O <=> Tetrahydrofolate + L-Serine (R00945, EC 2.1.2.1). Catalysed by glycine hydroxymethyltransferase: AKL02_017155.
  L-Serine => Pyruvate. L-Serine <=> Pyruvate + Ammonia (R00220, EC 4.3.1.17, 4.3.1.19). Catalysed by L-serine dehydratase: AKL02_006055; threonine dehydratase: ilvA.
  L-Ornithine => L-Proline. L-Ornithine <=> L-Proline + Ammonia (R00671, EC 4.3.1.12). Catalysed by ornithine cyclodeaminase: AKL02_013750.
  (S)-1-Pyrroline-5-carboxylate => L-Proline. L-Proline + NAD+ <=> (S)-1-Pyrroline-5-carboxylate + NADH + H+ (R01248, EC 1.5.1.2). Catalysed by pyrroline-5-carboxylate reductase: AKL02_005675, AKL02_014375, AKL02_020930.
  O-Phospho-L-serine => L-Cysteine. O-Phospho-L-serine + Hydrogen sulfide <=> L-Cysteine + Orthophosphate (R07274, EC 2.5.1.47). Catalysed by cysteine synthase: AKL02_009660, cysK.
  L-Histidinol => L-Histidine. L-Histidinol + 2 NAD+ + H2O <=> L-Histidine + 2 NADH + 2 H+ (R01158, EC 1.1.1.23). Catalysed by histidinol dehydrogenase: hisD.
  L-Leucine <=> 4-Methyl-2-oxopentanoate. L-Leucine + 2-Oxoglutarate <=> 4-Methyl-2-oxopentanoate + L-Glutamate (R01090, EC 2.6.1.42). Catalysed by branched-chain amino acid aminotransferase: AKL02_013915, AKL02_018555, AKL02_020940.

Modules complete in this genome
  Valine/isoleucine biosynthesis, pyruvate => valine / 2-oxobutanoate => isoleucine (M00019)
  Serine biosynthesis, glycerate-3P => serine (M00020)
  Cysteine biosynthesis, serine => cysteine (M00021)
  Tryptophan biosynthesis, chorismate => tryptophan (M00023)
  Ornithine biosynthesis, glutamate => ornithine (M00028)
  Ectoine biosynthesis, aspartate => ectoine (M00033)
  Citrate cycle, first carbon oxidation, oxaloacetate => 2-oxoglutarate (M00010)
  Glycolysis, core module involving three-carbon compounds (M00002)
  PRPP biosynthesis, ribose-5P => PRPP (M00005)
  Pentose phosphate pathway, non-oxidative phase, fructose-6P => ribose-5P (M00007)
  Proline biosynthesis, glutamate => proline (M00015)
  Lysine biosynthesis, succinyl-DAP pathway, aspartate => lysine (M00016)
  Isoleucine biosynthesis, threonine => 2-oxobutanoate => isoleucine (M00570)
  Leucine biosynthesis, 2-oxoisovalerate => 2-oxoisocaproate (M00432)
  Arginine biosynthesis, ornithine => arginine (M00844)
